AGORA2 Streptococcus agalactiae GB00999: Fatty acid synthesis
Organism: Streptococcus agalactiae GB00999
120 reactions and 9 genes.

1. 10-methyl-undecanoyl-ACPmalonyl-[acyl-carrier-protein] C-acyltransferase (decarboxylating), EC 2.3.1.41
   10-methyl-undecanoyl-ACP + H+ + Malonyl-[acyl-carrier protein] → 12-methyl-3-oxo-tridecanoyl-ACP + acyl carrier protein + CO2  (cytosol)
   Genes: (SAG0378_RS0103515 or SAG0378_RS0104215) and SAG0378_RS0103540

2. 12-methyl-3-oxo-tridecanoyl-ACPNADP+ oxidoreductase, EC 1.1.1.100
   12-methyl-3-oxo-tridecanoyl-ACP + H+ + NADPH ⇌ 12-methyl-3-hydroxy-tridecanoyl-ACP + NADP+  (cytosol)
   Genes: SAG0378_RS0103520 or SAG0378_RS0104180

3. 12-methyl-tridecanoyl-ACPmalonyl-[acyl-carrier-protein] C-acyltransferase (decarboxylating), EC 2.3.1.41
   12-methyl-tridecanoyl-ACP + H+ + Malonyl-[acyl-carrier protein] → 14-methyl-3-oxo-pentadecanoyl-ACP + acyl carrier protein + CO2  (cytosol)
   Genes: (SAG0378_RS0104215 or SAG0378_RS0103515) and SAG0378_RS0103540

4. 14-methyl-3-oxo-pentadecanoyl-ACPNADP+ oxidoreductase, EC 1.1.1.100
   14-methyl-3-oxo-pentadecanoyl-ACP + H+ + NADPH ⇌ 14-methyl-3-hydroxy-pentadecanoyl-ACP + NADP+  (cytosol)
   Genes: SAG0378_RS0104180 or SAG0378_RS0103520

5. 2-methylpropionyl-ACPmalonyl-[acyl-carrier-protein] C-acyltransferase (decarboxylating), EC 2.3.1.41
   2-methylpropionyl-ACP,isobutyryl-ACP + H+ + Malonyl-[acyl-carrier protein] → 4-methyl-3-oxo-pentanoyl-ACP + acyl carrier protein + CO2  (cytosol)
   Genes: (SAG0378_RS0104215 or SAG0378_RS0103515) and SAG0378_RS0103540

6. 4-methyl-3-oxo-pentanoyl-ACPNADP+ oxidoreductase, EC 1.1.1.100
   4-methyl-3-oxo-pentanoyl-ACP + H+ + NADPH ⇌ 4-methyl-3-hydroxy-pentanoyl-ACP + NADP+  (cytosol)
   Genes: SAG0378_RS0103520 or SAG0378_RS0104180

7. 3-methylbutanoyl-ACPmalonyl-[acyl-carrier-protein] C-acyltransferase (decarboxylating), EC 2.3.1.41
   3-methylbutanoyl-ACP,isovaleryl-ACP + H+ + Malonyl-[acyl-carrier protein] → 5-methyl-3-oxo-hexanoyl-ACP + acyl carrier protein + CO2  (cytosol)
   Genes: SAG0378_RS0103540 and (SAG0378_RS0104215 or SAG0378_RS0103515)

8. 5-methyl-3-oxo-hexanoyl-ACPNADP+ oxidoreductase, EC 1.1.1.100
   5-methyl-3-oxo-hexanoyl-ACP + H+ + NADPH ⇌ 5-methyl-3-hydroxy-hexanoyl-ACP + NADP+  (cytosol)
   Genes: SAG0378_RS0103520 or SAG0378_RS0104180

9. 5-methyl-3-hydroxy-hexanoyl-ACP hydro-lyase, EC 4.2.1.59
   5-methyl-3-hydroxy-hexanoyl-ACP → 5-methyl-trans-hex-2-enoyl-ACP + H2O  (cytosol)

10. 5mthex2eACP[c][e]:nad[c]P+ oxidoreductase (A-specific), EC 1.3.1.10
   5-methyl-trans-hex-2-enoyl-ACP + H+ + NADPH → 5-methyl-hexanoyl-ACP + NADP+  (cytosol)

11. 5-methyl-hexanoyl-ACPmalonyl-[acyl-carrier-protein] C-acyltransferase (decarboxylating), EC 2.3.1.41
   5-methyl-hexanoyl-ACP + H+ + Malonyl-[acyl-carrier protein] → 7-methyl-3-oxo-octanoyl-ACP + acyl carrier protein + CO2  (cytosol)
   Genes: (SAG0378_RS0104215 or SAG0378_RS0103515) and SAG0378_RS0103540

12. 7-methyl-3-oxo-octanoyl-ACPNADP+ oxidoreductase, EC 1.1.1.100
   7-methyl-3-oxo-octanoyl-ACP + H+ + NADPH ⇌ 7-methyl-3-hydroxy-octanoyl-ACP + NADP+  (cytosol)
   Genes: SAG0378_RS0103520 or SAG0378_RS0104180

13. 7-methyl-3-hydroxy-octanoyl-ACP hydro-lyase, EC 4.2.1.59
   7-methyl-3-hydroxy-octanoyl-ACP → 7-methyl-trans-oct-2-enoyl-ACP + H2O  (cytosol)

14. 7mtoct2eACP[c][e]:nad[c]P+ oxidoreductase (A-specific), EC 1.3.1.10
   7-methyl-trans-oct-2-enoyl-ACP + H+ + NADPH → 7-methyl-octanoyl-ACP + NADP+  (cytosol)

15. 7-methyl-octanoyl-ACPmalonyl-[acyl-carrier-protein] C-acyltransferase (decarboxylating), EC 2.3.1.41
   7-methyl-octanoyl-ACP + H+ + Malonyl-[acyl-carrier protein] → 9-methyl-3-oxo-decanoyl-ACP + acyl carrier protein + CO2  (cytosol)
   Genes: (SAG0378_RS0103515 or SAG0378_RS0104215) and SAG0378_RS0103540

16. 9-methyl-3-oxo-decanoyl-ACPNADP+ oxidoreductase, EC 1.1.1.100
   9-methyl-3-oxo-decanoyl-ACP + H+ + NADPH ⇌ 9-methyl-3-hydroxy-decanoyl-ACP + NADP+  (cytosol)
   Genes: SAG0378_RS0103520 or SAG0378_RS0104180

17. 9-methyl-3-hydroxy-decanoyl-ACP hydro-lyase, EC 4.2.1.59
   9-methyl-3-hydroxy-decanoyl-ACP → 9-methyl-trans-dec-2-enoyl-ACP + H2O  (cytosol)

18. 9-methyl-trans-dec-2-enoyl-ACPNAD+ oxidoreductase (A-specific), EC 1.3.1.9
   9-methyl-trans-dec-2-enoyl-ACP + H+ + NADH → 9-methyl-decanoyl-ACP + NAD+  (cytosol)

19. 9-methyl-decanoyl-ACPmalonyl-[acyl-carrier-protein] C-acyltransferase (decarboxylating), EC 2.3.1.41
   9-methyl-decanoyl-ACP + H+ + Malonyl-[acyl-carrier protein] → 11-methyl-3-oxo-dodecanoyl-ACP + acyl carrier protein + CO2  (cytosol)
   Genes: SAG0378_RS0103540 and (SAG0378_RS0104215 or SAG0378_RS0103515)

20. 11-methyl-3-oxo-dodecanoyl-ACPNADP+ oxidoreductase, EC 1.1.1.100
   11-methyl-3-oxo-dodecanoyl-ACP + H+ + NADPH ⇌ 11-methyl-3-hydroxy-dodecanoyl-ACP + NADP+  (cytosol)
   Genes: SAG0378_RS0104180 or SAG0378_RS0103520

21. 11-methyl-3-hydroxy-dodecanoyl-ACP hydro-lyase, EC 4.2.1.59
   11-methyl-3-hydroxy-dodecanoyl-ACP → 11-methyl-trans-dodec-2-enoyl-ACP + H2O  (cytosol)

22. 11-methyl-trans-dodec-2-enoyl-ACPNAD+ oxidoreductase (A-specific), EC 1.3.1.9
   11-methyl-trans-dodec-2-enoyl-ACP + H+ + NADH → 11-methyl-dodecanoyl-ACP + NAD+  (cytosol)

23. 11-methyl-dodecanoyl-ACPmalonyl-[acyl-carrier-protein] C-acyltransferase (decarboxylating), EC 2.3.1.41
   11-methyl-dodecanoyl-ACP + H+ + Malonyl-[acyl-carrier protein] → 13-methyl-3-oxo-tetra-decanoyl-ACP + acyl carrier protein + CO2  (cytosol)
   Genes: SAG0378_RS0103540 and (SAG0378_RS0104215 or SAG0378_RS0103515)

24. 13-methyl-3-oxo-tetra-decanoyl-ACPNADP+ oxidoreductase, EC 1.1.1.100
   13-methyl-3-oxo-tetra-decanoyl-ACP + H+ + NADPH ⇌ 13-methyl-3-hydroxy-tetra-decanoyl-ACP + NADP+  (cytosol)
   Genes: SAG0378_RS0103520 or SAG0378_RS0104180

25. 13-methyl-3-hydroxy-tetra-decanoyl-ACP hydro-lyase, EC 4.2.1.59
   13-methyl-3-hydroxy-tetra-decanoyl-ACP → 13-methyl-trans-tetra-dec-2-enoyl-ACP + H2O  (cytosol)

26. 13-methyl-trans-tetra-dec-2-enoyl-ACPNAD+ oxidoreductase (A-specific), EC 1.3.1.9
   13-methyl-trans-tetra-dec-2-enoyl-ACP + H+ + NADH → 13-methyl-tetra-decanoyl-ACP + NAD+  (cytosol)

27. 13-methyl-tetra-decanoyl-ACPmalonyl-[acyl-carrier-protein] C-acyltransferase (decarboxylating), EC 2.3.1.41
   13-methyl-tetra-decanoyl-ACP + H+ + Malonyl-[acyl-carrier protein] → 15-methyl-3-oxo-hexa-decanoyl-ACP + acyl carrier protein + CO2  (cytosol)
   Genes: SAG0378_RS0103540 and (SAG0378_RS0103515 or SAG0378_RS0104215)

28. 15-methyl-3-oxo-hexa-decanoyl-ACPNADP+ oxidoreductase, EC 1.1.1.100
   15-methyl-3-oxo-hexa-decanoyl-ACP + H+ + NADPH ⇌ 15-methyl-3-hydroxy-hexa-decanoyl-ACP + NADP+  (cytosol)
   Genes: SAG0378_RS0103520 or SAG0378_RS0104180

29. 15-methyl-3-hydroxy-hexa-decanoyl-ACP hydro-lyase, EC 4.2.1.59
   15-methyl-3-hydroxy-hexa-decanoyl-ACP → 15-methyl-trans-hexa-dec-2-enoyl-ACP + H2O  (cytosol)

30. 15mtpalm2eACP[c][e]:nad[c]P+ oxidoreductase (A-specific), EC 1.3.1.10
   15-methyl-trans-hexa-dec-2-enoyl-ACP + H+ + NADPH → 15-methyl-hexa-decanoyl-ACP + NADP+  (cytosol)

31. 4-methyl-3-oxo-hexanoyl-ACPmalonyl-[acyl-carrier-protein] C-acyltransferase (decarboxylating), EC 2.3.1.41
   2-methylbutanoyl-ACP,2-methylbutyryl-ACP + H+ + Malonyl-[acyl-carrier protein] → 4-methyl-3-oxo-hexanoyl-ACP + acyl carrier protein + CO2  (cytosol)
   Genes: SAG0378_RS0103540 and (SAG0378_RS0104215 or SAG0378_RS0103515)

32. 4-methyl-3-oxo-hexanoyl-ACPNADP+ oxidoreductase, EC 1.1.1.100
   4-methyl-3-oxo-hexanoyl-ACP + H+ + NADPH ⇌ 4-methyl-3-hydroxy-hexanoyl-ACP + NADP+  (cytosol)
   Genes: SAG0378_RS0103520 or SAG0378_RS0104180

33. 4-methyl-3-hydroxy-hexanoyl-ACP hydro-lyase, EC 4.2.1.59
   4-methyl-3-hydroxy-hexanoyl-ACP → 4-methyl-trans-hex-2-enoyl-ACP + H2O  (cytosol)

34. 4mthex2eACP[c][e]:nad[c]P+ oxidoreductase (A-specific), EC 1.3.1.10
   4-methyl-trans-hex-2-enoyl-ACP + H+ + NADPH → 4-methyl-hexanoyl-ACP + NADP+  (cytosol)

35. 4-methyl-hexanoyl-ACPmalonyl-[acyl-carrier-protein] C-acyltransferase (decarboxylating), EC 2.3.1.41
   4-methyl-hexanoyl-ACP + H+ + Malonyl-[acyl-carrier protein] → 6-methyl-3-oxo-octanoyl-ACP + acyl carrier protein + CO2  (cytosol)
   Genes: (SAG0378_RS0104215 or SAG0378_RS0103515) and SAG0378_RS0103540

36. 6-methyl-3-oxo-octanoyl-ACPNADP+ oxidoreductase, EC 1.1.1.100
   6-methyl-3-oxo-octanoyl-ACP + H+ + NADPH ⇌ 6-methyl-3-hydroxy-octanoyl-ACP + NADP+  (cytosol)
   Genes: SAG0378_RS0103520 or SAG0378_RS0104180

37. 6-methyl-3-hydroxy-octanoyl-ACP hydro-lyase, EC 4.2.1.59
   6-methyl-3-hydroxy-octanoyl-ACP → 6-methyl-trans-oct-2-enoyl-ACP + H2O  (cytosol)

38. 6-methyl-trans-oct-2-enoyl-ACPNAD+ oxidoreductase (A-specific), EC 1.3.1.9
   6-methyl-trans-oct-2-enoyl-ACP + H+ + NADH → 6-methyl-octanoyl-ACP + NAD+  (cytosol)

39. 6-methyl-octanoyl-ACPmalonyl-[acyl-carrier-protein] C-acyltransferase (decarboxylating), EC 2.3.1.41
   6-methyl-octanoyl-ACP + H+ + Malonyl-[acyl-carrier protein] → 8-methyl-3-oxo-decanoyl-ACP + acyl carrier protein + CO2  (cytosol)
   Genes: (SAG0378_RS0103515 or SAG0378_RS0104215) and SAG0378_RS0103540

40. 8-methyl-3-oxo-decanoyl-ACPNADP+ oxidoreductase, EC 1.1.1.100
   8-methyl-3-oxo-decanoyl-ACP + H+ + NADPH ⇌ 8-methyl-3-hydroxy-decanoyl-ACP + NADP+  (cytosol)
   Genes: SAG0378_RS0103520 or SAG0378_RS0104180

41. 8-methyl-3-hydroxy-decanoyl-ACP hydro-lyase, EC 4.2.1.59
   8-methyl-3-hydroxy-decanoyl-ACP → 8-methyl-trans-dec-2-enoyl-ACP + H2O  (cytosol)

42. 8-methyl-trans-dec-2-enoyl-ACPNAD+ oxidoreductase (A-specific), EC 1.3.1.9
   8-methyl-trans-dec-2-enoyl-ACP + H+ + NADH → 8-methyl-decanoyl-ACP + NAD+  (cytosol)

43. 8-methyl-decanoyl-ACPmalonyl-[acyl-carrier-protein] C-acyltransferase (decarboxylating), EC 2.3.1.41
   8-methyl-decanoyl-ACP + H+ + Malonyl-[acyl-carrier protein] → 10-methyl-3-oxo-dodecanoyl-ACP + acyl carrier protein + CO2  (cytosol)
   Genes: (SAG0378_RS0104215 or SAG0378_RS0103515) and SAG0378_RS0103540

44. 10-methyl-3-oxo-dodecanoyl-ACPNADP+ oxidoreductase, EC 1.1.1.100
   10-methyl-3-oxo-dodecanoyl-ACP + H+ + NADPH ⇌ 10-methyl-3-hydroxy-dodecanoyl-ACP + NADP+  (cytosol)
   Genes: SAG0378_RS0104180 or SAG0378_RS0103520

45. 10-methyl-3-hydroxy-dodecanoyl-ACP hydro-lyase, EC 4.2.1.59
   10-methyl-3-hydroxy-dodecanoyl-ACP → 10-methyl-trans-dodec-2-enoyl-ACP + H2O  (cytosol)

46. 10mtddec2eACP[c][e]:nad[c]P+ oxidoreductase (A-specific), EC 1.3.1.10
   10-methyl-trans-dodec-2-enoyl-ACP + H+ + NADPH → 10-methyl-dodecanoyl-ACP + NADP+  (cytosol)

47. 10-methyl-dodecanoyl-ACPmalonyl-[acyl-carrier-protein] C-acyltransferase (decarboxylating), EC 2.3.1.41
   10-methyl-dodecanoyl-ACP + H+ + Malonyl-[acyl-carrier protein] → 12-methyl-3-oxo-tetra-decanoyl-ACP + acyl carrier protein + CO2  (cytosol)
   Genes: SAG0378_RS0103540 and (SAG0378_RS0104215 or SAG0378_RS0103515)

48. 12-methyl-3-oxo-tetra-decanoyl-ACPNADP+ oxidoreductase, EC 1.1.1.100
   12-methyl-3-oxo-tetra-decanoyl-ACP + H+ + NADPH ⇌ 12-methyl-3-hydroxy-tetra-decanoyl-ACP + NADP+  (cytosol)
   Genes: SAG0378_RS0104180 or SAG0378_RS0103520

49. 12-methyl-3-hydroxy-tetra-decanoyl-ACP hydro-lyase, EC 4.2.1.59
   12-methyl-3-hydroxy-tetra-decanoyl-ACP → 12-methyl-trans-tetra-dec-2-enoyl-ACP + H2O  (cytosol)

50. 12-methyl-trans-tetra-dec-2-enoyl-ACPNAD+ oxidoreductase (A-specific), EC 1.3.1.9
   12-methyl-trans-tetra-dec-2-enoyl-ACP + H+ + NADH → 12-methyl-tetra-decanoyl-ACP + NAD+  (cytosol)

51. 12-methyl-tetra-decanoyl-ACPmalonyl-[acyl-carrier-protein] C-acyltransferase (decarboxylating), EC 2.3.1.41
   12-methyl-tetra-decanoyl-ACP + H+ + Malonyl-[acyl-carrier protein] → 14-methyl-3-oxo-hexa-decanoyl-ACP + acyl carrier protein + CO2  (cytosol)
   Genes: SAG0378_RS0103540 and (SAG0378_RS0104215 or SAG0378_RS0103515)

52. 14-methyl-3-oxo-hexa-decanoyl-ACPNADP+ oxidoreductase, EC 1.1.1.100
   14-methyl-3-oxo-hexa-decanoyl-ACP + H+ + NADPH ⇌ 14-methyl-3-hydroxy-hexa-decanoyl-ACP + NADP+  (cytosol)
   Genes: SAG0378_RS0103520 or SAG0378_RS0104180

53. 14-methyl-3-hydroxy-hexa-decanoyl-ACP hydro-lyase, EC 4.2.1.59
   14-methyl-3-hydroxy-hexa-decanoyl-ACP → 14-methyl-trans-hexa-dec-2-enoyl-ACP + H2O  (cytosol)

54. 14mtpalm2eACP[c][e]:nad[c]P+ oxidoreductase (A-specific), EC 1.3.1.10
   14-methyl-trans-hexa-dec-2-enoyl-ACP + H+ + NADPH → 14-methyl-hexa-decanoyl-ACP + NADP+  (cytosol)

55. 4-methyl-pentanoyl-ACPmalonyl-[acyl-carrier-protein] C-acyltransferase (decarboxylating), EC 2.3.1.41
   4-methyl-pentanoyl-ACP + H+ + Malonyl-[acyl-carrier protein] → 6-methyl-3-oxo-heptanoyl-ACP + acyl carrier protein + CO2  (cytosol)
   Genes: SAG0378_RS0103540 and (SAG0378_RS0104215 or SAG0378_RS0103515)

56. 6-methyl-3-oxo-heptanoyl-ACPNADP+ oxidoreductase, EC 1.1.1.100
   6-methyl-3-oxo-heptanoyl-ACP + H+ + NADPH ⇌ 6-methyl-3-hydroxy-heptanoyl-ACP + NADP+  (cytosol)
   Genes: SAG0378_RS0104180 or SAG0378_RS0103520

57. 6-methyl-heptanoyl-ACPmalonyl-[acyl-carrier-protein] C-acyltransferase (decarboxylating), EC 2.3.1.41
   6-methyl-heptanoyl-ACP + H+ + Malonyl-[acyl-carrier protein] → 8-methyl-3-oxo-nonanoyl-ACP + acyl carrier protein + CO2  (cytosol)
   Genes: SAG0378_RS0103540 and (SAG0378_RS0104215 or SAG0378_RS0103515)

58. 8-methyl-3-oxo-nonanoyl-ACPNADP+ oxidoreductase, EC 1.1.1.100
   8-methyl-3-oxo-nonanoyl-ACP + H+ + NADPH ⇌ 8-methyl-3-hydroxy-nonanoyl-ACP + NADP+  (cytosol)
   Genes: SAG0378_RS0104180 or SAG0378_RS0103520

59. 8-methyl-nonanoyl-ACPmalonyl-[acyl-carrier-protein] C-acyltransferase (decarboxylating), EC 2.3.1.41
   8-methyl-nonanoyl-ACP + H+ + Malonyl-[acyl-carrier protein] → 10-methyl-3-oxo-undecanoyl-ACP + acyl carrier protein + CO2  (cytosol)
   Genes: SAG0378_RS0103540 and (SAG0378_RS0104215 or SAG0378_RS0103515)

60. 10-methyl-3-oxo-undecanoyl-ACPNADP+ oxidoreductase, EC 1.1.1.100
   10-methyl-3-oxo-undecanoyl-ACP + H+ + NADPH ⇌ 10-methyl-3-hydroxy-undecanoyl-ACP + NADP+  (cytosol)
   Genes: SAG0378_RS0103520 or SAG0378_RS0104180

61. 3-hydroxyacyl-CoA dehydratase (3-hydroxyisobutyryl-CoA), EC 4.2.1.17
   2-Methylprop-2-enoyl-CoA + H2O → (S)-3-Hydroxyisobutyryl-CoA  (cytosol)
   Genes: WP_000667365.1

62. 2-Methylprop-2-enoyl-CoA (2-Methylbut-2-enoyl-CoA), EC 4.2.1.17
   2-methylcrotonoyl-CoA(4-) + H2O ⇌ (2S,3S)-3-hydroxy-2-methylbutanoyl-CoA(4-)  (cytosol)
   Genes: WP_000667365.1

63. 3-hydroxyacyl-CoA dehydrogenase (2-Methylacetoacetyl-CoA), EC 1.1.1.35
   (2S,3S)-3-hydroxy-2-methylbutanoyl-CoA(4-) + NAD+ ⇌ 2-methylacetoacetyl-CoA(4-) + H+ + NADH  (cytosol)
   Genes: (unknown gene and SAG0378_RS0107440) or SAG0378_RS0107440

64. Fatty-Acid- Coenzyme A Ligase (Tetradecanoate), EC 6.2.1.3
   ATP + CoA + tetradecanoate (n-C14:0) → AMP + Diphosphate + Tetradecanoyl-CoA (n-C14:0CoA)  (cytosol)
   Genes: SAG0378_RS0101030 or WP_000894040.1

65. C160 Fatty Acid Activation, EC 6.2.1.3
   ATP + CoA + Hexadecanoate (n-C16:0) → AMP + Palmitoyl-CoA (n-C16:0CoA) + Diphosphate  (cytosol)
   Genes: SAG0378_RS0101030 or WP_000894040.1

66. Fatty-Acid- Coenzyme A Ligase (Hexadecenoate)
   ATP + CoA + Hexadecenoate (n-C16:1) ⇌ AMP + Hexadecenoyl-CoA (n-C16:1CoA) + Diphosphate  (cytosol)
   Genes: WP_000894040.1 or SAG0378_RS0101030

67. C180 Fatty Acid Activation, EC 6.2.1.3
   ATP + CoA + octadecanoate (n-C18:0) → AMP + Diphosphate + Stearoyl-CoA (n-C18:0CoA)  (cytosol)
   Genes: SAG0378_RS0101030 or WP_000894040.1

68. C181 Fatty Acid Activation, EC 6.2.1.3
   ATP + CoA + octadecenoate (n-C18:1) → AMP + Octadecenoyl-CoA (n-C18:1CoA) + Diphosphate  (cytosol)
   Genes: WP_000894040.1 or SAG0378_RS0101030

69. fatty-acid--CoA ligase (ANTEISO15), EC 6.2.1.3
   ATP + CoA + Fatty acid (Anteiso-C15:0) ⇌ fa4coa,Anteiso-C15:0 CoA Anteisopentadecanoyl-CoA + AMP + Diphosphate  (cytosol)
   Genes: WP_000894040.1 or SAG0378_RS0101030

70. fatty-acid--CoA ligase (ANTEISO17), EC 6.2.1.3
   ATP + CoA + Fatty acid (Anteiso-C17:0) ⇌ fa12coa,Anteiso-C17:0 CoA Anteisoheptadecanoyl-CoA + AMP + Diphosphate  (cytosol)
   Genes: SAG0378_RS0101030 or WP_000894040.1

71. fatty-acid--CoA ligase (ISO14), EC 6.2.1.3
   ATP + CoA + Fatty acid (Iso-C14:0) ⇌ AMP + fa1coa,Iso-C14:0 CoA Isotetradecanoyl-CoA + Diphosphate  (cytosol)
   Genes: SAG0378_RS0101030 or WP_000894040.1

72. fatty-acid--CoA ligase (ISO15), EC 6.2.1.3
   ATP + CoA + Fatty acid (Iso-C15:0) ⇌ AMP + fa3coa,Iso-C15:0 CoA Isopentadecanoyl-CoA + Diphosphate  (cytosol)
   Genes: SAG0378_RS0101030 or WP_000894040.1

73. fatty-acid--CoA ligase (ISO16), EC 6.2.1.3
   ATP + CoA + Fatty acid (iso-C16:0) ⇌ AMP + fa6coa,Iso-C16:0 CoA Isohexadecanoyl-CoA + Diphosphate  (cytosol)
   Genes: WP_000894040.1 or SAG0378_RS0101030

74. fatty-acid--CoA ligase (ISO17), EC 6.2.1.3
   ATP + CoA + Fatty acid (Iso-C17:0) ⇌ AMP + fa11coa, Iso-C17:0 CoA Isoheptadecanoyl-CoA + Diphosphate  (cytosol)
   Genes: WP_000894040.1 or SAG0378_RS0101030

75. 3-hydroxyacyl-CoA dehydrogenase (acetoacetyl-CoA), EC 1.1.1.35
   Acetoacetyl-CoA + H+ + NADH ⇌ (S)-3-hydroxybutanoyl-CoA(4-) + NAD+  (cytosol)
   Genes: (SAG0378_RS0107440 and unknown gene) or SAG0378_RS0107440

76. 3-hydroxyacyl-CoA dehydratase (3-hydroxybutanoyl-CoA), EC 4.2.1.17
   (S)-3-hydroxybutanoyl-CoA(4-) ⇌ crotonoyl-CoA(4-) + H2O  (cytosol)
   Genes: WP_000667365.1

77. 3-hydroxyacyl-CoA dehydrogenase (3-oxohexanoyl-CoA), EC 1.1.1.35
   3-Oxohexanoyl-CoA + H+ + NADH ⇌ (S)-3-Hydroxyhexanoyl-CoA + NAD+  (cytosol)
   Genes: (unknown gene and SAG0378_RS0107440) or SAG0378_RS0107440

78. 3-hydroxyacyl-CoA dehydrogenase (3-oxooctanoyl-CoA), EC 1.1.1.35
   3-Oxooctanoyl-CoA + H+ + NADH ⇌ (S)-3-Hydroxyoctanoyl-CoA + NAD+  (cytosol)
   Genes: (SAG0378_RS0107440 and unknown gene) or SAG0378_RS0107440

79. 3-hydroxyacyl-CoA dehydratase (3-hydroxyoctanoyl-CoA), EC 4.2.1.17
   (S)-3-Hydroxyoctanoyl-CoA ⇌ H2O + trans-Oct-2-enoyl-CoA  (cytosol)
   Genes: WP_000667365.1

80. 3-hydroxyacyl-CoA dehydrogenase (3-oxodecanoyl-CoA), EC 1.1.1.35
   3-Oxodecanoyl-CoA + H+ + NADH ⇌ (S)-3-Hydroxydecanoyl-CoA + NAD+  (cytosol)
   Genes: (SAG0378_RS0107440 and unknown gene) or SAG0378_RS0107440

81. 3-hydroxyacyl-CoA dehydratase (3-hydroxydecanoyl-CoA), EC 4.2.1.17
   (S)-3-Hydroxydecanoyl-CoA ⇌ trans-Dec-2-enoyl-CoA + H2O  (cytosol)
   Genes: WP_000667365.1

82. 3-hydroxyacyl-CoA dehydrogenase (3-oxododecanoyl-CoA), EC 1.1.1.35
   3-Oxododecanoyl-CoA + H+ + NADH ⇌ (S)-3-Hydroxydodecanoyl-CoA + NAD+  (cytosol)
   Genes: (SAG0378_RS0107440 and unknown gene) or SAG0378_RS0107440

83. 3-hydroxyacyl-CoA dehydratase (3-hydroxydodecanoyl-CoA), EC 4.2.1.17
   (S)-3-Hydroxydodecanoyl-CoA ⇌ trans-Dodec-2-enoyl-CoA + H2O  (cytosol)
   Genes: WP_000667365.1

84. 3-hydroxyacyl-CoA dehydrogenase (3-oxotetradecanoyl-CoA), EC 1.1.1.35
   3-Oxotetradecanoyl-CoA + H+ + NADH ⇌ (S)-3-Hydroxytetradecanoyl-CoA + NAD+  (cytosol)
   Genes: (SAG0378_RS0107440 and unknown gene) or SAG0378_RS0107440

85. 3-hydroxyacyl-CoA dehydratase (3-hydroxytetradecanoyl-CoA), EC 4.2.1.17
   (S)-3-Hydroxytetradecanoyl-CoA ⇌ H2O + trans-Tetradec-2-enoyl-CoA  (cytosol)
   Genes: WP_000667365.1

86. 3-hydroxyacyl-CoA dehydrogenase (3-oxohexadecanoyl-CoA), EC 1.1.1.35
   3-oxopalmitoyl-CoA(4-) + H+ + NADH ⇌ (S)-3-Hydroxyhexadecanoyl-CoA + NAD+  (cytosol)
   Genes: (SAG0378_RS0107440 and unknown gene) or SAG0378_RS0107440

87. 3-hydroxyacyl-CoA dehydratase (3-hydroxyhexadecanoyl-CoA), EC 4.2.1.17
   (S)-3-Hydroxyhexadecanoyl-CoA ⇌ H2O + trans-Hexadec-2-enoyl-CoA  (cytosol)
   Genes: WP_000667365.1

88. 3-hydroxyadipyl-CoA dehydrogenase (NADH), EC 1.1.1.35
   (3S)-3-Hydroxyadipyl-CoA + NAD+ → H+ + NADH + 3-Oxoadipyl-CoA  (cytosol)
   Genes: (unknown gene and SAG0378_RS0107440) or SAG0378_RS0107440

89. beta-ketoacyl-ACP synthase, EC 2.3.1.41
   Acetyl-ACP + H+ + Malonyl-[acyl-carrier protein] → acyl carrier protein + Acetoacetyl-ACP + CO2  (cytosol)
   Genes: (SAG0378_RS0104215 or SAG0378_RS0103515) and SAG0378_RS0103540

90. 3-oxoacyl-[acyl-carrier-protein] reductase (n-C4:0), EC 1.1.1.100
   Acetoacetyl-ACP + H+ + NADPH ⇌ (3R)-3-Hydroxyacyl-[acyl-carrier protein] + NADP+  (cytosol)
   Genes: SAG0378_RS0104180 or SAG0378_RS0103520

91. 3-hydroxyacyl-[acyl-carrier-protein] dehydratase (n-C4:0), EC 4.2.1.59
   (3R)-3-Hydroxyacyl-[acyl-carrier protein] → But-2-enoyl-[acyl-carrier protein] + H2O  (cytosol)

92. enoyl-[acyl-carrier-protein] reductase (NADH) (n-C4:0), EC 1.3.1.9
   But-2-enoyl-[acyl-carrier protein] + H+ + NADH → Butyryl-ACP (n-C4:0ACP) + NAD+  (cytosol)

93. 3-oxoacyl-[acyl-carrier-protein] synthase (n-C6:0), EC 2.3.1.41
   Butyryl-ACP (n-C4:0ACP) + H+ + Malonyl-[acyl-carrier protein] → 3-Oxohexanoyl-[acyl-carrier protein] + acyl carrier protein + CO2  (cytosol)
   Genes: SAG0378_RS0103540 and (SAG0378_RS0103515 or SAG0378_RS0104215)

94. 3-oxoacyl-[acyl-carrier-protein] reductase (n-C6:0), EC 1.1.1.100
   3-Oxohexanoyl-[acyl-carrier protein] + H+ + NADPH ⇌ (R)-3-Hydroxyhexanoyl-[acyl-carrier protein] + NADP+  (cytosol)
   Genes: SAG0378_RS0104180 or SAG0378_RS0103520

95. 3-hydroxyacyl-[acyl-carrier-protein] dehydratase (n-C6:0), EC 4.2.1.59
   (R)-3-Hydroxyhexanoyl-[acyl-carrier protein] → H2O + trans-Hex-2-enoyl-[acyl-carrier protein]  (cytosol)

96. enoyl-[acyl-carrier-protein] reductase (NADH) (n-C6:0), EC 1.3.1.9
   H+ + NADH + trans-Hex-2-enoyl-[acyl-carrier protein] → Hexanoyl-ACP (n-C6:0ACP) + NAD+  (cytosol)

97. 3-oxoacyl-[acyl-carrier-protein] synthase (n-C8:0), EC 2.3.1.41
   H+ + Hexanoyl-ACP (n-C6:0ACP) + Malonyl-[acyl-carrier protein] → 3-Oxooctanoyl-[acyl-carrier protein] + acyl carrier protein + CO2  (cytosol)
   Genes: (SAG0378_RS0104215 or SAG0378_RS0103515) and SAG0378_RS0103540

98. 3-oxoacyl-[acyl-carrier-protein] reductase (n-C8:0), EC 1.1.1.100
   3-Oxooctanoyl-[acyl-carrier protein] + H+ + NADPH ⇌ (R)-3-Hydroxyoctanoyl-[acyl-carrier protein] + NADP+  (cytosol)
   Genes: SAG0378_RS0104180 or SAG0378_RS0103520

99. 3-hydroxyacyl-[acyl-carrier-protein] dehydratase (n-C8:0), EC 4.2.1.59
   (R)-3-Hydroxyoctanoyl-[acyl-carrier protein] → H2O + trans-Oct-2-enoyl-[acyl-carrier protein]  (cytosol)

100. enoyl-[acyl-carrier-protein] reductase (NADH) (n-C8:0), EC 1.3.1.9
   H+ + NADH + trans-Oct-2-enoyl-[acyl-carrier protein] → NAD+ + Octanoyl-ACP (n-C8:0ACP)  (cytosol)

101. 3-oxoacyl-[acyl-carrier-protein] synthase (n-C10:0), EC 2.3.1.41
   H+ + Malonyl-[acyl-carrier protein] + Octanoyl-ACP (n-C8:0ACP) → 3-Oxodecanoyl-[acyl-carrier protein] + acyl carrier protein + CO2  (cytosol)
   Genes: (SAG0378_RS0104215 or SAG0378_RS0103515) and SAG0378_RS0103540

102. 3-oxoacyl-[acyl-carrier-protein] reductase (n-C10:0), EC 1.1.1.100
   3-Oxodecanoyl-[acyl-carrier protein] + H+ + NADPH ⇌ (R)-3-Hydroxydecanoyl-[acyl-carrier protein] + NADP+  (cytosol)
   Genes: SAG0378_RS0103520 or SAG0378_RS0104180

103. 3-hydroxyacyl-[acyl-carrier-protein] dehydratase (n-C10:0), EC 4.2.1.59
   (R)-3-Hydroxydecanoyl-[acyl-carrier protein] → H2O + trans-Dec-2-enoyl-[acyl-carrier protein]  (cytosol)

104. enoyl-[acyl-carrier-protein] reductase (NADH) (n-C10:0), EC 1.3.1.9
   H+ + NADH + trans-Dec-2-enoyl-[acyl-carrier protein] → Decanoyl-ACP (n-C10:0ACP) + NAD+  (cytosol)

105. 3-oxoacyl-[acyl-carrier-protein] synthase (n-C12:0), EC 2.3.1.41
   Decanoyl-ACP (n-C10:0ACP) + H+ + Malonyl-[acyl-carrier protein] → 3-Oxododecanoyl-[acyl-carrier protein] + acyl carrier protein + CO2  (cytosol)
   Genes: SAG0378_RS0103540 and (SAG0378_RS0104215 or SAG0378_RS0103515)

106. 3-oxoacyl-[acyl-carrier-protein] reductase (n-C12:0), EC 1.1.1.100
   3-Oxododecanoyl-[acyl-carrier protein] + H+ + NADPH ⇌ (R)-3-Hydroxydodecanoyl-[acyl-carrier protein] + NADP+  (cytosol)
   Genes: SAG0378_RS0104180 or SAG0378_RS0103520

107. 3-hydroxyacyl-[acyl-carrier-protein] dehydratase (n-C12:0), EC 4.2.1.59
   (R)-3-Hydroxydodecanoyl-[acyl-carrier protein] → H2O + trans-Dodec-2-enoyl-[acyl-carrier protein]  (cytosol)

108. enoyl-[acyl-carrier-protein] reductase (NADH) (n-C12:0), EC 1.3.1.9
   H+ + NADH + trans-Dodec-2-enoyl-[acyl-carrier protein] → Dodecanoyl-ACP (n-C12:0ACP) + NAD+  (cytosol)

109. 3-oxoacyl-[acyl-carrier-protein] synthase (n-C14:0), EC 2.3.1.41
   Dodecanoyl-ACP (n-C12:0ACP) + H+ + Malonyl-[acyl-carrier protein] → 3-Oxotetradecanoyl-[acyl-carrier protein] + acyl carrier protein + CO2  (cytosol)
   Genes: (SAG0378_RS0103515 or SAG0378_RS0104215) and SAG0378_RS0103540

110. 3-oxoacyl-[acyl-carrier-protein] reductase (n-C14:0), EC 1.1.1.100
   3-Oxotetradecanoyl-[acyl-carrier protein] + H+ + NADPH ⇌ (R)-3-Hydroxytetradecanoyl-[acyl-carrier protein] + NADP+  (cytosol)
   Genes: SAG0378_RS0103520 or SAG0378_RS0104180

111. 3-hydroxyacyl-[acyl-carrier-protein] dehydratase (n-C14:0), EC 4.2.1.59
   (R)-3-Hydroxytetradecanoyl-[acyl-carrier protein] → H2O + trans-Tetradec-2-enoyl-[acyl-carrier protein]  (cytosol)

112. enoyl-[acyl-carrier-protein] reductase (NADH) (n-C14:0), EC 1.3.1.9
   H+ + NADH + trans-Tetradec-2-enoyl-[acyl-carrier protein] → Myristoyl-ACP (n-C14:0ACP) + NAD+  (cytosol)

113. 3-oxoacyl-[acyl-carrier-protein] synthase (n-C16:0), EC 2.3.1.41
   H+ + Malonyl-[acyl-carrier protein] + Myristoyl-ACP (n-C14:0ACP) → 3-Oxohexadecanoyl-[acyl-carrier protein] + acyl carrier protein + CO2  (cytosol)
   Genes: (SAG0378_RS0104215 or SAG0378_RS0103515) and SAG0378_RS0103540

114. 3-oxoacyl-[acyl-carrier-protein] reductase (n-C16:0), EC 1.1.1.100
   3-Oxohexadecanoyl-[acyl-carrier protein] + H+ + NADPH ⇌ R-3-hydroxypalmitoyl-[acyl-carrier protein] + NADP+  (cytosol)
   Genes: SAG0378_RS0104180 or SAG0378_RS0103520

115. 3-hydroxyacyl-[acyl-carrier-protein] dehydratase (n-C16:0), EC 4.2.1.59
   R-3-hydroxypalmitoyl-[acyl-carrier protein] → H2O + trans-Hexadec-2-enoyl-[acyl-carrier protein]  (cytosol)

116. enoyl-[acyl-carrier-protein] reductase (NADH) (n-C16:0), EC 1.3.1.9
   H+ + NADH + trans-Hexadec-2-enoyl-[acyl-carrier protein] → NAD+ + Palmitoyl-ACP (n-C16:0ACP)  (cytosol)

117. 3-oxoacyl-[acyl-carrier-protein] synthase (n-C18:0), EC 2.3.1.41
   H+ + Malonyl-[acyl-carrier protein] + Palmitoyl-ACP (n-C16:0ACP) → 3-Oxooctadecanoyl-[acyl-carrier protein] + acyl carrier protein + CO2  (cytosol)
   Genes: SAG0378_RS0103540 and (SAG0378_RS0104215 or SAG0378_RS0103515)

118. 3-oxoacyl-[acyl-carrier-protein] reductase (n-C18:0), EC 1.1.1.100
   3-Oxooctadecanoyl-[acyl-carrier protein] + H+ + NADPH ⇌ (R)-3-Hydroxyoctadecanoyl-[acyl-carrier protein] + NADP+  (cytosol)
   Genes: SAG0378_RS0103520 or SAG0378_RS0104180

119. 3-hydroxyacyl-[acyl-carrier-protein] dehydratase (n-C18:0), EC 4.2.1.59
   (R)-3-Hydroxyoctadecanoyl-[acyl-carrier protein] → H2O + trans-octadec-2-enoyl-[acyl-carrier protein]  (cytosol)

120. enoyl-[acyl-carrier-protein] reductase (NADH) (n-C18:0), EC 1.3.1.9
   H+ + NADH + trans-octadec-2-enoyl-[acyl-carrier protein] → NAD+ + Octadecanoyl-ACP (n-C18:0ACP)  (cytosol)

Genes: SAG0378_RS0103520, SAG0378_RS0104180, SAG0378_RS0104215, SAG0378_RS0103515, SAG0378_RS0103540, WP_000667365.1, SAG0378_RS0101030, WP_000894040.1, SAG0378_RS0107440